One subsystem of AGORA2 Shigella flexneri 5 str 8401, a genome-scale metabolic model of Shigella flexneri 5 str 8401, version 2.01: 11 reactions and 11 genes.

reaction | equation | compartment | EC | gene rule | PMID
3,4-dihydroxyphenylacetate 2,3-dioxygenase | (3,4-dihydroxyphenyl)acetate + O2 => 5-Carboxymethyl-2-hydroxymuconate semialdehyde + H+ | cytosol | 1.13.11.15 | SFV_RS24115 | -
4 carboxy 2 hydroxymuconate 6 semialdehyde dehydrogenase | 5-Carboxymethyl-2-hydroxymuconate semialdehyde + H2O + NAD+ => 5-Carboxymethyl-2-hydroxymuconate + 2 H+ + NADH | cytosol | 1.1.1.312 | SFV_RS24120 | -
5 carboxymethyl 2 hydroxymuconate delta isomerase | 5-Carboxymethyl-2-hydroxymuconate <=> 5-Carboxy-2-oxohept-3-enedioate | cytosol | 5.3.3.10 | SFV_RS24110 | -
5 carboxy 2 oxohept 3 enedioate decarboxylation | 5-Carboxy-2-oxohept-3-enedioate + H+ => 2-Hydroxyhepta-2-4-dienedioate + CO2 | cytosol | 4.1.1.68 | SFV_RS24125 | -
2-hydroxyhepta-2,4-diene-1,7-dioate isomerase | 2-Hydroxyhepta-2-4-dienedioate <=> 2-Oxohept-3-ene-1,7-dioate | cytosol | 4.1.1.68 | SFV_RS24125 | -
2-oxo-hept-3-ene-1,7-dioate hydratase | 2-Oxohept-3-ene-1,7-dioate + H2O => 2,4-Dihydroxyhept-2-enedioate | cytosol | 4.2.1.- | SFV_RS24105 | -
Arogenate dehydrogenase (NAD+) | L-Arogenate + NAD+ <=> CO2 + NADH + L-tyrosine | cytosol | 1.3.1.43 | 373384.11.3287_10_23.peg | -
2-iminoacetate synthase | S-Adenosyl-L-methionine + NADPH + L-tyrosine <=> 5-Deoxyadenosine + H+ + Iminoglycine + L-methionine + NADP+ + p-Cresol | cytosol | - | 373384.11.4609.peg | -
Tyrosine Transaminase | 2-Oxoglutarate + L-tyrosine <=> 3-(4-hydroxyphenyl)pyruvate + L-glutamate | cytosol | 2.6.1.1, 2.6.1.5, 2.6.1.57, 2.6.1.9 | 373384.11.1054_21.peg or 373384.11.2405_20.peg or 373384.11.4723_16.peg | -
prephenate dehydrogenase | NAD+ + Prephenate => 3-(4-hydroxyphenyl)pyruvate + CO2 + NADH | cytosol | 1.3.1.12 | 373384.11.3287_10_23.peg | -
PrephenateNADP+ oxidoreductase(decarboxylating) | NADP+ + Prephenate => 3-(4-hydroxyphenyl)pyruvate + CO2 + NADPH | cytosol | 1.3.1.13 | SFV_RS15940 | -

Genes: 373384.11.4609.peg, SFV_RS24120, SFV_RS24125, SFV_RS24110, SFV_RS24115, 373384.11.3287_10_23.peg, SFV_RS24105, SFV_RS15940, 373384.11.1054_21.peg, 373384.11.2405_20.peg, 373384.11.4723_16.peg

Subsystem: Tyrosine metabolism